Path2Models BMID000000141436: Nicotinate and nicotinamide metabolism
Organism: Leuconostoc kimchii (strain IMSNU 11154 / KCTC 2386 / IH25)
20 reactions and 15 genes.
The model assigns no subsystems; reactions are grouped by the KEGG pathway of their KEGG reaction, so a group may be only a fragment of its pathway. Arrows are two-way because the pipeline did not curate directions.

reaction | equation | compartment | EC | gene rule | PMID
MNXR55749_i: Nicotinate D-ribonucleotide:diphosphate phosphoribosyltransferase | H(+) + nicotinate + 5-phosphoribosyl diphosphate <-> diphosphate(3-) + nicotinate beta-D-ribonucleotide | intracellular | 2.4.2.11 | LKI_02545 or LKI_08835 or MetaCyc_GJOL_512_MONOMER | -
MNXR3870_i: Nicotinate D-ribonucleotide phosphohydrolase | nicotinate beta-D-ribonucleotide + H2O <-> beta-D-ribosylnicotinate + phosphate | intracellular | 3.1.3.5 | LKI_07445 | -
MNXR3836_i: ATP:nicotinamide-nucleotide adenylyltransferase | H(+) + nicotinate beta-D-ribonucleotide + ATP <-> diphosphate(3-) + deamido-NAD(2-) | intracellular | 2.7.7.1, 2.7.7.18 | LKI_05695 or MetaCyc_GJOL_1161_MONOMER | -
MNXR3769_i: deamido-NAD+:ammonia ligase (AMP-forming) | H(+) + diphosphate(3-) + AMP + NAD(+) <-> NH4(+) + ATP + deamido-NAD(2-) | intracellular | 6.3.1.5, 6.3.5.1 | LKI_02550 or MetaCyc_GJOL_513_MONOMER | -
MNXR33034_i: Deamido-NAD+:L-glutamine amido-ligase (AMP-forming) | H2O + ATP + deamido-NAD(2-) + L-glutamine zwitterion <-> H(+) + diphosphate(3-) + AMP + NAD(+) + L-glutamate | intracellular | 6.3.1.5, 6.3.5.1 | LKI_02550 or MetaCyc_GJOL_513_MONOMER | -
MNXR3827_i: ATP:nicotinamide-nucleotide adenylyltransferase | H(+) + ATP + beta-nicotinamide D-ribonucleotide <-> diphosphate(3-) + NAD(+) | intracellular | 2.7.7.1, 2.7.7.18 | LKI_05695 | -
MNXR3759_i: ATP:NAD+ 2'-phosphotransferase | H(+) + NADP(+) + ADP <-> ATP + NAD(+) | intracellular | 2.7.1.23 | LKI_08740 or MetaCyc_GJOL_1820_MONOMER | -
MNXR3771_i: NADPH:NAD+ oxidoreductase | NADPH + NAD(+) <-> NADH(2-) + NADP(+) | intracellular | 1.6.1.1, 1.6.1.2 | LKI_08740 | -
MNXR61159_i: 6-hydroxy-3-succinoylpyridine hydrolase | 2 H(+) + 2 NADH(2-) + dioxygen + 4-(6-hydroxypyridin-3-yl)-4-oxobutanoate <-> 4-oxobutanoate + H2O + 2 NAD(+) + pyridine-2,5-diol | intracellular | 1.14.13.163, 3.7.1.- | - | -
MNXR4551_i: 2,5-dihydroxypyridine:oxygen 5,6-oxidoreductase | H(+) + N-formylmaleamate <-> dioxygen + pyridine-2,5-diol | intracellular | 1.13.11.9 | - | -
MNXR55085_i: L-aspartate:oxygen oxidoreductase | H(+) + hydrogen peroxide + Iminoaspartate <-> dioxygen + L-aspartate(1-) | intracellular | 1.4.3.16 | - | -
MNXR3745_i: NAD+ phosphohydrolase | H2O + NAD(+) <-> 2 H(+) + AMP + beta-nicotinamide D-ribonucleotide | intracellular | 3.6.1.22, 3.6.1.9, 6.5.1.2 | MetaCyc_GJOL_1558_MONOMER | -
MNXR15016_i: Nicotinamide ribonucleotide phosphohydrolase | H2O + beta-nicotinamide D-ribonucleotide <-> beta-nicotinamide D-riboside + phosphate | intracellular | 3.1.3.5 | LKI_07445 or MetaCyc_GJOL_1558_MONOMER or MetaCyc_GJOL_1944_MONOMER | -
MNXR56074_i: N-ribosylnicotinamide ribohydrolase | H(+) + nicotinamide + beta-D-ribose <-> beta-nicotinamide D-riboside + H2O | intracellular | 3.2.2.1, 3.2.2.3 | LKI_03320 or LKI_05160 or LKI_09780 | -
MNXR3767_i: NADP+ 2'-phosphohydrolase | H2O + NADP(+) <-> NAD(+) + phosphate | intracellular | 3.1.3.- | - | -
MNXR55770_i: Nicotinate-nucleotide:pyrophosphate phosphoribosyltransferase (carboxylating) | 2 H(+) + 5-phosphoribosyl diphosphate + quinolinate(2-) <-> diphosphate(3-) + CO(2) + nicotinate beta-D-ribonucleotide | intracellular | 2.4.2.19 | - | -
MNXR3386_i: maleamate amidohydrolase | H2O + maleamate <-> maleate(2-) + NH4(+) | intracellular | 3.5.1.107 | - | -
MNXR3385_i: Maleate cis-trans-isomerase | fumarate(2-) <-> maleate(2-) | intracellular | 5.2.1.1 | - | -
MNXR55871_i: glycerone phosphate:iminosuccinate alkyltransferase (cyclizing) | Iminoaspartate + glycerone phosphate <-> 2 H2O + quinolinate(2-) + phosphate | intracellular | 2.5.1.72 | - | -
MNXR3811_i: N-formylmaleamic acid amidohydrolase | H2O + N-formylmaleamate <-> H(+) + formate + maleamate | intracellular | 3.5.1.106 | - | -

Genes: LKI_07445, LKI_05695, MetaCyc_GJOL_1161_MONOMER, LKI_02550, MetaCyc_GJOL_513_MONOMER, LKI_02545, LKI_08835, MetaCyc_GJOL_512_MONOMER, MetaCyc_GJOL_1558_MONOMER, MetaCyc_GJOL_1944_MONOMER, LKI_03320, LKI_05160, LKI_09780, LKI_08740, MetaCyc_GJOL_1820_MONOMER